One subsystem of Generated by homology with MetaCyc database (JunGeng/Microbiota-D3), a genome-scale metabolic model of Edwardsiella tarda: 4 reactions and 5 genes.

1. UTP-glucose-1-phosphate uridylyltransferase;UTP--glucose-1-phosphate uridylyltransferase;UDP-glucose pyrophosphorylase;UTPmdashglucose-1-phosphate uridylyltransferase;UTP:glucose-1-phosphate uridylyltransferase;UDP-galactose/glucose pyrophosphorylase;UDP-D-glucose pyrophosphorylase, EC 2.7.7.64, 2.7.7.9
   alpha-D-glucopyranose 1-phosphate + H+ + UTP <-> UDP-alpha-D-glucose + diphosphate  (system)
   Genes: WP_005284178.1 or galU
   Evidence: PMID 16829585

2. fructokinase;ATP:D-fructose 6-phosphotransferase;manno(fructo)kinase, EC 2.7.1.4
   ATP + beta-D-fructofuranose -> ADP + beta-D-fructofuranose 6-phosphate + H+  (system)
   Genes: WP_005296588.1

3. phosphohexose isomerase;phosphoglucose isomerase;glucose-6-phosphate isomerase;Glucose-6-phosphate isomerase;glucose 6-phosphate isomerase, EC 5.3.1.9
   D-glucose-6-phosphate <-> beta-D-fructofuranose 6-phosphate  (system)
   Genes: pgi

4. phosphoglucomutase;alpha-phosphoglucomutase, EC 5.4.2.2
   alpha-D-glucopyranose 1-phosphate <-> D-glucose-6-phosphate  (system)
   Genes: WP_005289001.1

Subsystem: sucrose degradation II (sucrose synthase)